One subsystem of Ehrlichia ruminantium str. Gardel (ModelSEED/ProjectNotebooks), a genome-scale metabolic model of Ehrlichia ruminantium str. Gardel: 31 reactions and 6 genes.
The model file names no subsystems; reactions are grouped by the subsystem or pathway that their identifiers have in BiGG, VMH, KEGG or MetaCyc, so a group may be only a fragment of its pathway.

- (R)-3-Hydroxybutanoyl-[acyl-carrier protein] <-> But-2-enoyl-[acyl-carrier protein] + H2O in the cytosol. (3R)-3-Hydroxybutanoyl-[acyl-carrier-protein] hydro-lyase (EC 4.2.1.58), encoded by peg_280.
- NADH + But-2-enoyl-[acyl-carrier protein] + H+ -> NAD + Butyryl-ACP in the cytosol. Butyryl-[acyl-carrier protein]:malonyl-CoA (EC 1.3.1.9, 2.3.1.86), encoded by peg_407.
- Butyryl-ACP + H+ + Malonyl-acyl-carrierprotein- -> 3-Oxohexanoyl-[acp] + ACP + CO2 in the cytosol. butyryl-[acyl-carrier protein]:malonyl-[acyl-carrier-protein] (EC 2.3.1.179, 2.3.1.180, 2.3.1.41), encoded by peg_53 and peg_359.
- D-3-Hydroxyhexanoyl-[acp] + NADP <-> NADPH + 3-Oxohexanoyl-[acp] + H+ in the cytosol. (3R)-3-Hydroxyhexanoyl-[acyl-carrier-protein]:NADP+ oxidoreductase (EC 1.1.1.100, 2.3.1.85, 2.3.1.86), encoded by peg_666.
- ACP + Malonyl-CoA <-> CoA + Malonyl-acyl-carrierprotein- in the cytosol. malonyl-ACP:[acyl-carrier-protein] transferase (EC 2.3.1.39, 2.3.1.85, 2.3.1.86), encoded by peg_795.
- Hexanoyl-ACP + H+ + Malonyl-acyl-carrierprotein- -> ACP + 3-oxooctanoyl-acp + CO2 in the cytosol. hexanoyl-[acyl-carrier protein]:malonyl-[acyl-carrier-protein] (EC 2.3.1.179, 2.3.1.180, 2.3.1.41), encoded by peg_53 and peg_359.
- NADP + (R)-3-Hydroxyoctanoyl-[acyl-carrier protein] <-> NADPH + H+ + 3-oxooctanoyl-acp in the cytosol. (3R)-3-Hydroxyoctanoyl-[acyl-carrier-protein]:NADP+ oxidoreductase (EC 1.1.1.100, 2.3.1.85, 2.3.1.86), encoded by peg_666.
- ACP + Acetyl-CoA <-> CoA + Acetyl-ACP in the cytosol. acetyl-CoA:[acyl-carrier-protein] S-acetyltransferase (EC 2.3.1.179, 2.3.1.180, 2.3.1.38), encoded by peg_53 and peg_359.
- Acetyl-ACP + H+ + Malonyl-acyl-carrierprotein- -> ACP + Acetoacetyl-ACP + CO2 in the cytosol. Acyl-[acyl-carrier-protein]:malonyl-[acyl-carrier-protein] (EC 2.3.1.179, 2.3.1.180, 2.3.1.41), encoded by peg_53 and peg_359.
- NADP + (R)-3-Hydroxybutanoyl-[acyl-carrier protein] <-> NADPH + H+ + Acetoacetyl-ACP in the cytosol. (3R)-3-Hydroxybutanoyl-[acyl-carrier protein]:NADP+ oxidoreductase (EC 1.1.1.100, 2.3.1.85, 2.3.1.86), encoded by peg_666.
- CoA + hexadecanoyl-acp <-> Palmitoyl-CoA + ACP in the cytosol. hexadecanoyl-ACP:[acyl-carrier-protein] transferase, encoded by peg_795.
- H+ + Malonyl-acyl-carrierprotein- + Octanoyl-ACP -> ACP + 3-oxodecanoyl-acp + CO2 in the cytosol. Octanoyl-[acyl-carrier protein]:malonyl-[acyl-carrier-protein] (EC 2.3.1.179, 2.3.1.180, 2.3.1.41), encoded by peg_53 and peg_359.
- NADP + (R)-3-Hydroxydecanoyl-[acyl-carrier protein] <-> NADPH + 3-oxodecanoyl-acp + H+ in the cytosol. (3R)-3-Hydroxydecanoyl-[acyl-carrier-protein]:NADP+ oxidoreductase (EC 1.1.1.100, 2.3.1.85, 2.3.1.86), encoded by peg_666.
- Myristoyl-ACP + H+ + Malonyl-acyl-carrierprotein- -> ACP + 3-oxohexadecanoyl-acp + CO2 in the cytosol. Tetradecanoyl-[acyl-carrier protein]:malonyl-[acyl-carrier-protein] (EC 2.3.1.179, 2.3.1.180, 2.3.1.41), encoded by peg_53 and peg_359.
- NADP + R-3-hydroxypalmitoyl-acyl-carrierprotein- <-> NADPH + 3-oxohexadecanoyl-acp + H+ in the cytosol. (3R)-3-Hydroxypalmitoyl-[acyl-carrier-protein]:NADP+ oxidoreductase (EC 1.1.1.100, 2.3.1.85, 2.3.1.86), encoded by peg_666.
- Dodecanoyl-ACP + H+ + Malonyl-acyl-carrierprotein- -> ACP + CO2 + 3-oxotetradecanoyl-acp in the cytosol. dodecanoyl-[acyl-carrier-protein]:malonyl-[acyl-carrier-protein] (EC 2.3.1.179, 2.3.1.180, 2.3.1.41), encoded by peg_53 and peg_359.
- HMA + NADP <-> NADPH + H+ + 3-oxotetradecanoyl-acp in the cytosol. (3R)-3-Hydroxytetradecanoyl-[acyl-carrier-protein]:NADP+ (EC 1.1.1.100, 2.3.1.85, 2.3.1.86), encoded by peg_666.
- H+ + Decanoyl-ACP + Malonyl-acyl-carrierprotein- -> ACP + 3-oxododecanoyl-acp + CO2 in the cytosol. Decanoyl-[acyl-carrier protein]:malonyl-[acyl-carrier-protein] (EC 2.3.1.179, 2.3.1.180, 2.3.1.41), encoded by peg_53 and peg_359.
- D-3-Hydroxydodecanoyl-[acp] + NADP <-> NADPH + 3-oxododecanoyl-acp + H+ in the cytosol. (3R)-3-Hydroxydodecanoyl-[acyl-carrier-protein]:NADP+ oxidoreductase (EC 1.1.1.100, 2.3.1.85, 2.3.1.86), encoded by peg_666.
- D-3-Hydroxydodecanoyl-[acp] <-> (2E)-Dodecenoyl-[acp] + H2O in the cytosol. (3R)-3-Hydroxybutanoyl-[acyl-carrier-protein] hydro-lyase (EC 2.3.1.85, 2.3.1.86, 4.2.1.58), encoded by peg_280.
- NADH + H+ + (2E)-Dodecenoyl-[acp] -> NAD + Dodecanoyl-ACP in the cytosol. Dodecanoyl-[acyl-carrier protein]:malonyl-CoA (EC 1.3.1.9, 2.3.1.86), encoded by peg_407.
- R-3-hydroxypalmitoyl-acyl-carrierprotein- <-> (2E)-Hexadecenoyl-[acp] + H2O in the cytosol. (3R)-3-Hydroxypalmitoyl-[acyl-carrier-protein] hydro-lyase (EC 2.3.1.85, 2.3.1.86, 4.2.1.61), encoded by peg_280.
- NADH + (2E)-Hexadecenoyl-[acp] + H+ -> NAD + hexadecanoyl-acp in the cytosol. Hexadecanoyl-[acyl-carrier protein]:malonyl-CoA (EC 1.3.1.9, 2.3.1.86), encoded by peg_407.
- (R)-3-Hydroxydecanoyl-[acyl-carrier protein] <-> (2E)-Decenoyl-[acp] + H2O in the cytosol. (3R)-3-Hydroxybutanoyl-[acyl-carrier-protein] hydro-lyase (EC 2.3.1.85, 2.3.1.86, 4.2.1.58), encoded by peg_280.
- (2E)-Decenoyl-[acp] + NADH + H+ -> NAD + Decanoyl-ACP in the cytosol. Decanoyl-[acyl-carrier protein]:malonyl-CoA (EC 1.3.1.9, 2.3.1.86), encoded by peg_407.
- (R)-3-Hydroxyoctanoyl-[acyl-carrier protein] <-> (2E)-Octenoyl-[acp] + H2O in the cytosol. (3R)-3-Hydroxybutanoyl-[acyl-carrier-protein] hydro-lyase (EC 2.3.1.85, 2.3.1.86, 4.2.1.58), encoded by peg_280.
- NADH + (2E)-Octenoyl-[acp] + H+ -> NAD + Octanoyl-ACP in the cytosol. Octanoyl-[acyl-carrier protein]:malonyl-CoA (EC 1.3.1.9, 2.3.1.86), encoded by peg_407.
- D-3-Hydroxyhexanoyl-[acp] <-> (2E)-Hexenoyl-[acp] + H2O in the cytosol. (3R)-3-Hydroxybutanoyl-[acyl-carrier-protein] hydro-lyase (EC 2.3.1.85, 2.3.1.86, 4.2.1.58), encoded by peg_280.
- NADH + H+ + (2E)-Hexenoyl-[acp] -> Hexanoyl-ACP + NAD in the cytosol. Hexanoyl-[acyl-carrier protein]:malonyl-CoA (EC 1.3.1.9, 2.3.1.86), encoded by peg_407.
- HMA <-> (2E)-Tetradecenoyl-[acp] + H2O in the cytosol. (3R)-3-Hydroxypalmitoyl-[acyl-carrier-protein] hydro-lyase (EC 2.3.1.85, 2.3.1.86, 4.2.1.59), encoded by peg_280.
- NADH + H+ + (2E)-Tetradecenoyl-[acp] -> Myristoyl-ACP + NAD in the cytosol. Tetradecanoyl-[acyl-carrier protein]:malonyl-CoA (EC 1.3.1.9, 2.3.1.86), encoded by peg_407.

Subsystem: Fatty acid biosynthesis